A KEGG organism pathway
Organism: Aeromonas hydrophila subsp. hydrophila AL09-71 (Prokaryotes > Bacteria > other Gammaproteobacteria > Aeromonas)
Derived from the reference map by orthology, which does not show that the pathway is active here.

[Reactions]
* 1D-myo-Inositol 3-phosphate => myo-Inositol. 1D-myo-Inositol 3-phosphate + H2O <=> myo-Inositol + Orthophosphate (R01187, EC 3.1.3.25). Catalysed by myo-inositol-1(or 4)-monophosphatase: V428_09735.
* Inositol 1-phosphate => myo-Inositol. Inositol 1-phosphate + H2O <=> myo-Inositol + Orthophosphate (R01185, EC 3.1.3.25). Catalysed by myo-inositol-1(or 4)-monophosphatase: V428_09735.
* myo-Inositol <=> 2,4,6/3,5-Pentahydroxycyclohexanone. myo-Inositol + NAD+ <=> 2,4,6/3,5-Pentahydroxycyclohexanone + NADH + H+ (R01183, EC 1.1.1.18). Catalysed by myo-inositol 2-dehydrogenase / D-chiro-inositol 1-dehydrogenase: V428_15270.
* 2,4,6/3,5-Pentahydroxycyclohexanone <=> 3D-3,5/4-Trihydroxycyclohexane-1,2-dione. 2,4,6/3,5-Pentahydroxycyclohexanone <=> 3D-3,5/4-Trihydroxycyclohexane-1,2-dione + H2O (R02782, EC 4.2.1.44). Catalysed by inosose dehydratase: V428_15240.
* 3D-3,5/4-Trihydroxycyclohexane-1,2-dione => 5-Deoxy-D-glucuronate. 3D-3,5/4-Trihydroxycyclohexane-1,2-dione + H2O <=> 5-Deoxy-D-glucuronate (R08603, EC 3.7.1.22). Catalysed by 3D-(3,5/4)-trihydroxycyclohexane-1,2-dione acylhydrolase (decyclizing): V428_15280.
* 5-Deoxy-D-glucuronate <=> 2-Deoxy-5-keto-D-gluconic acid (R08503, EC 5.3.1.30). Catalysed by 5-deoxy-glucuronate isomerase: V428_15235.
* 2-Deoxy-5-keto-D-gluconic acid => 2-Deoxy-5-keto-D-gluconic acid 6-phosphate. 2-Deoxy-5-keto-D-gluconic acid + ATP <=> 2-Deoxy-5-keto-D-gluconic acid 6-phosphate + ADP (R05661, EC 2.7.1.92). Catalysed by 5-dehydro-2-deoxygluconokinase: V428_15245.
* 3-Oxopropanoate => Acetyl-CoA. 3-Oxopropanoate + CoA + NAD+ <=> Acetyl-CoA + CO2 + NADH + H+ (R00705, EC 1.2.1.18, 1.2.1.27). Catalysed by malonate-semialdehyde dehydrogenase (acetylating) / methylmalonate-semialdehyde dehydrogenase: V428_13120, V428_15290.
* 3-Oxopropanoate => Acetyl-CoA. 3-Oxopropanoate + CoA + NADP+ <=> Acetyl-CoA + CO2 + NADPH + H+ (R00706, EC 1.2.1.18). Catalysed by malonate-semialdehyde dehydrogenase (acetylating) / methylmalonate-semialdehyde dehydrogenase: V428_13120, V428_15290.
* Glycerone phosphate => D-Glyceraldehyde 3-phosphate. D-Glyceraldehyde 3-phosphate <=> Glycerone phosphate (R01015, EC 5.3.1.1). Catalysed by triosephosphate isomerase (TIM): V428_11370, V428_18350.
* myo-Inositol 4-phosphate => myo-Inositol. myo-Inositol 4-phosphate + H2O <=> myo-Inositol + Orthophosphate (R01186, EC 3.1.3.25). Catalysed by myo-inositol-1(or 4)-monophosphatase: V428_09735.
* 1D-chiro-Inositol <=> 1-Keto-D-chiro-inositol. 1D-chiro-Inositol + NAD+ <=> 1-Keto-D-chiro-inositol + NADH + H+ (R09951, EC 1.1.1.369). Catalysed by myo-inositol 2-dehydrogenase / D-chiro-inositol 1-dehydrogenase: V428_15270.

The pathway described above: Inositol phosphate metabolism - Aeromonas hydrophila subsp. hydrophila AL09-71
KEGG pathway ahr00562
Class: Metabolism > Carbohydrate metabolism
